One subsystem of Lactobacillus plantarum strain DietG20.1.2 (Tjmoutinho/Lactobacillus), a genome-scale metabolic model of Lactiplantibacillus plantarum: 3 reactions and 2 genes.
The model file names no subsystems; reactions are grouped by the subsystem or pathway that their identifiers have in BiGG, VMH, KEGG or MetaCyc, so a group may be only a fragment of its pathway.

1. L-3-Aminobutyryl-CoA ammonia-lyase, EC 4.3.1.14
   L-3-Aminobutyryl-CoA ⇌ NH3 + H+ + Crotonyl-CoA  (cytosol)
   Genes: 1590_._612_._peg_._3051

2. 6-Amino-2-oxohexanoate cyclation
   2-Oxo-6-aminocaproate → H2O + H+ + delta1-Piperideine-2-carboxylate  (cytosol)

3. N2-(D-1-carboxylethyl)-L-lysine:NADP+ oxidoreductase (L-lysine-forming), EC 1.5.1.16
   H2O + NADP + Lysopine ⇌ NADPH + Pyruvate + L-Lysine + H+  (cytosol)
   Genes: 1590_._612_._peg_._2279

Subsystem: Lysine degradation